Purine catabolism in Listeria monocytogenes J0161
Subsystem of Listeria_monocytogenes_J0161_FSL_R2_499 (opencobra/cobratoolbox), a genome-scale metabolic model of Listeria monocytogenes J0161. It holds 8 reactions and 7 genes.

1. 5aizc decarboxylase
   5-amino-1-(5-phospho-D-ribosyl)imidazole-4-carboxylate + H+ => 5-amino-1-(5-phospho-D-ribosyl)imidazole + CO2  (cytosol)
   Genes: 393130.11.peg.1820 or 393130.11.peg.1821

2. 5-Nucleotidase (IMP), EC 3.1.3.5, 3.1.3.99
   H2O + IMP => Inosine + phosphate  (cytosol)
   Genes: 393130.11.peg.143

3. Purine-Nucleoside Phosphorylase (Inosine), EC 2.4.2.1, 2.4.2.15
   Inosine + phosphate <=> Hypoxanthine + alpha-D-Ribose 1-phosphate  (cytosol)
   Genes: 393130.11.peg.1903 or 393130.11.peg.2002

4. Purine-Nucleoside Phosphorylase (Deoxyinosine), EC 2.4.2.1, 2.4.2.4
   Deoxyinosine + phosphate <=> 2-Deoxy-D-ribose 1-phosphate + Hypoxanthine  (cytosol)
   Genes: 393130.11.peg.1903 or 393130.11.peg.2002

5. Purine-Nucleoside Phosphorylase (Deoxyadenosine), EC 2.4.2.1
   2-deoxyadenosine + phosphate <=> 2-Deoxy-D-ribose 1-phosphate + Adenine  (cytosol)
   Genes: 393130.11.peg.1903 or 393130.11.peg.2002

6. Purine-Nucleoside Phosphorylase (Deoxyguanosine), EC 2.4.2.1, 2.4.2.4
   Deoxyguanosine + phosphate <=> 2-Deoxy-D-ribose 1-phosphate + Guanine  (cytosol)
   Genes: 393130.11.peg.1903 or 393130.11.peg.2002

7. Purine-Nucleoside Phosphorylase (Guanosine), EC 2.4.2.1, 2.4.2.15
   Guanosine + phosphate <=> Guanine + alpha-D-Ribose 1-phosphate  (cytosol)
   Genes: 393130.11.peg.1903 or 393130.11.peg.2002

8. xanthine phosphoribosyltransferase, EC 2.4.2.22, 2.4.2.8
   5-Phospho-alpha-D-ribose 1-diphosphate + Xanthine => Diphosphate + Xanthosine 5-phosphate  (cytosol)
   Genes: 393130.11.peg.228 or 393130.11.peg.1931